AGORA 1.03 Prevotella nanceiensis DSM 19126: Methionine and cysteine metabolism
Organism: Prevotella nanceiensis DSM 19126
10 reactions and 5 genes.

1. S-adenosylhomocysteine nucleosidase reversible (AHCYSNS_r), EC 3.2.2.9
   S-Adenosyl-L-homocysteine + H2O <=> Adenine + S-Ribosyl-L-homocysteine  (cytosol)
   Genes: g.29667.CDS.1769 and g.29667.CDS.1769

2. ribosylhomocysteinase (RHC)
   H2O + S-Ribosyl-L-homocysteine => L-homocysteine + D-ribose  (cytosol)

3. Cystathionine Beta-Synthase (CYSTS), EC 4.2.1.22
   L-homocysteine + L-serine => L-cystathionine + H2O  (cytosol)

4. Cystathionine G-Lyase (CYSTGL), EC 4.4.1.1
   L-cystathionine + H2O => 2-Oxobutanoate + L-cysteine + Ammonium  (cytosol)

5. cysteine synthase (Thiosulfate) (CYSS3r)
   O-Acetyl-L-serine + Reduced thioredoxin + thiosulfate(2-) <=> acetate + L-cysteine + H+ + Sulfite + Oxidized thioredoxin  (cytosol)
   Genes: 1122988.3.peg.1594

6. S-ribosylhomocysteine cleavage enzyme (RHCCE), EC 4.4.1.21
   S-Ribosyl-L-homocysteine => 4,5-dihydroxy-2,3-pentanedione + L-homocysteine  (cytosol)

7. Methionine Adenosyltransferase (METAT), EC 2.5.1.6
   ATP + H2O + L-methionine => S-Adenosyl-L-methionine + phosphate + Diphosphate  (cytosol)
   Genes: g.29667.CDS.11

8. Serine acetyltransferase (EC 2.3.1.30) (SERATi)
   Acetyl-CoA + L-serine => O-Acetyl-L-serine + CoA  (cytosol)
   Genes: 1122988.3.peg.1593

9. cysteine synthase (CYSS), EC 2.5.1.47, 2.5.1.65
   O-Acetyl-L-serine + Hydrogen sulfide => acetate + L-cysteine + H+  (cytosol)
   Genes: 1122988.3.peg.1594

10. L-Serine Ammonia-Lyase Ec:4.3.1.17 (r0060)
   L-serine => Ammonium + pyruvate  (cytosol)
   Genes: g.29667.CDS.2212

Genes: g.29667.CDS.1769, 1122988.3.peg.1594, g.29667.CDS.11, 1122988.3.peg.1593, g.29667.CDS.2212